1262895.0 (lanl/friendlyNets): ubiquinol-8 biosynthesis (eukaryotic)
Organism: Eubacterium sp. CAG:86
3 reactions.
The model file names no subsystems; reactions are grouped by the subsystem or pathway that their identifiers have in BiGG, VMH, KEGG or MetaCyc, so a group may be only a fragment of its pathway.

1. RXN-9277 (rxn25474_c0), EC 1.14.13.-
   NADPH + O2 + H+ + 3-Octaprenyl-4-hydroxybenzoate -> 3,4-dihydroxy-5-all-trans-octaprenylbenzoate + H2O + NADP  (cytosol)

2. 3-octaprenyl-4,5-dihydroxybenzoate methyltransferase (rxn22114_c0), EC 2.1.1.114
   S-Adenosyl-L-methionine + 3,4-dihydroxy-5-all-trans-octaprenylbenzoate -> S-Adenosyl-homocysteine + H+ + 3-(3,7,11,15,19,23-octamethyltetracosa-2,6,10,14,18,22-hexaenyl) -4-hydroxy-5-methoxy-benzoic acid  (cytosol)

3. RXN-9283 (rxn25479_c0), EC 4.1.1.-
   3-(3,7,11,15,19,23-octamethyltetracosa-2,6,10,14,18,22-hexaenyl) -4-hydroxy-5-methoxy-benzoic acid + H+ -> CO2 + 2-Octaprenyl-6-methoxyphenol  (cytosol)